One subsystem of AGORA2 Enterococcus faecalis ATCC 10100, a genome-scale metabolic model of Enterococcus faecalis ATCC 10100, version 2.01: 24 reactions and 48 genes.

- (3S)-citramalyl-CoA(5-) <=> Water + itaconyl-CoA(5-) in the cytosol. L-Citramalyl-CoA hydro-lyase, encoded by WP_002331205.1.
- Aminoacetaldehyde + Water + Nicotinamide adenine dinucleotide <=> Glycine + 2 proton + Nicotinamide adenine dinucleotide - reduced in the cytosol. aldehyde dehydrogenase (aminoacetaldehyde, nad[c]) (EC 1.2.1.3), encoded by WP_002361555.1.
- Acetate + ATP <=> Acetyl phosphate + ADP in the cytosol. acetate kinase (EC 2.7.2.1), encoded by WP_002357064.1 or WOW_RS12750.
- Acetyl-CoA + hydrogenphosphate <=> Acetyl phosphate + Coenzyme A in the cytosol. phosphotransacetylase (EC 2.3.1.8), encoded by WOW_RS07875 or WP_002355836.1.
- (R)-Acetoin <=> (S)-Acetoin in the cytosol. (R)-Acetoin racemase, encoded by WOW_RS10760 or WP_002354925.1 or WOW_RS17275.
- D-Glyceraldehyde + proton + Nicotinamide adenine dinucleotide - reduced <=> Glycerol + Nicotinamide adenine dinucleotide in the cytosol. alcohol dehydrogenase (glycerol) (EC 1.1.1.1), encoded by WP_002365378.1 or WP_002357501.1 or WOW_RS11315 or WOW_RS07630 or WOW_RS12225.
- butanol + Nicotinamide adenine dinucleotide <=> Butanal + proton + Nicotinamide adenine dinucleotide - reduced in the cytosol. alcohol dehydrogenase (butanol) (EC 1.1.1.-), encoded by (WP_002356186.1 or WOW_RS04385) and unknown gene.
- glycerone + Phosphoenolpyruvate => Dihydroxyacetone phosphate + Pyruvate in the cytosol. Dihydroxyacetone phosphotransferase (EC 2.7.1.121), encoded by WOW_RS10310 or WOW_RS10310 or WOW_RS10320 or WOW_RS10315.
- Dihydroxyacetone phosphate => methylglyoxal + hydrogenphosphate in the cytosol. Methylglyoxal Synthase (EC 4.2.3.3), encoded by WOW_RS07825 or WP_002355823.1.
- Reduced glutathione + methylglyoxal => (R)-S-lactoylglutathionate(1-) in the cytosol. Lactoylglutathione Lyase (EC 4.4.1.5), encoded by WP_002358003.1 or WOW_RS09195.
- Water + (R)-S-lactoylglutathionate(1-) => Reduced glutathione + proton + D-lactate in the cytosol. Hydroxyacylglutathione Hydrolase (EC 3.1.2.6), encoded by WOW_RS14270.
- Carbon dioxide + Pyruvate <=> enol-Oxaloacetate + proton in the cytosol. 2-Hydroxyethylenedicarboxylate carboxy-lyase (pyruvate-forming), encoded by WP_002355939.1.
- 2-Oxobutanoate + proton + Pyruvate => (S)-2-Aceto-2-hydroxybutanoate + Carbon dioxide in the cytosol. 2-aceto-2-hydroxybutanoate synthase (EC 2.2.1.6), encoded by WP_002357923.1.
- Coenzyme A + Pyruvate => Acetyl-CoA + Formate in the cytosol. pyruvate formate lyase (EC 2.3.1.54), encoded by WOW_RS11215 or WOW_RS11210.
- Acetaldehyde + Coenzyme A + Nicotinamide adenine dinucleotide <=> Acetyl-CoA + proton + Nicotinamide adenine dinucleotide - reduced in the cytosol. acetaldehyde dehydrogenase (acetylating) (EC 1.2.1.10), encoded by WP_002365684.1 or (WOW_RS07630 or WOW_RS11270).
- Acetyl-CoA + Carboxybiotin-carboxyl-carrier protein => Holocarboxylase (biotin covalent bound to Lys residue of apoC) + Malonyl-CoA in the cytosol. Acetyl-CoA:carbon-dioxide ligase (ADP-forming) (EC 6.4.1.2), encoded by WOW_RS15900 and WOW_RS15905.
- Acetyl-CoA + Carbon dioxide + Reduced ferredoxin <=> Coenzyme A + Oxidized ferredoxin + proton + Pyruvate in the cytosol. Pyruvate-flavodoxin oxidoreductase (EC 1.2.7.-) (EC 1.2.7.1), encoded by WOW_RS13295 or WOW_RS14655.
- Water + (S)-lactaldehyde + Nicotinamide adenine dinucleotide => 2 proton + L-lactate + Nicotinamide adenine dinucleotide - reduced in the cytosol. Lactaldehyde Dehydrogenase (EC 1.2.1.22), encoded by WOW_RS04675.
- L-lactate => Acetaldehyde + Formate in the cytosol. S lactate acetaldehyde lyase formate forming, encoded by WOW_RS04310.
- 2 Ferricytochrome c + L-lactate => 2 Ferrocytochrome C + 2 proton + Pyruvate in the cytosol. L-Lactate dehydrogenase, irreversible, encoded by WP_002356251.1 or WOW_RS04680 or WOW_RS06295 or WP_002358635.1.
- L-lactate + Ubiquinone-8 => Pyruvate + Ubiquinol-8 in the cytosol. L-Lactate dehydrogenase (ubiquinone) (EC 1.1.2.3), encoded by WP_002356251.1 or WOW_RS04680 or WP_002358635.1 or WOW_RS06295.
- L-lactate + Menaquinone 8 => Menaquinol 8 + Pyruvate in the cytosol. L-Lactate dehydrogenase (menaquinone) (EC 1.1.2.3), encoded by WOW_RS04680 or WOW_RS06295 or WP_002358635.1 or WP_002356251.1.
- L-malate + Nicotinamide adenine dinucleotide phosphate => Carbon dioxide + Nicotinamide adenine dinucleotide phosphate - reduced + Pyruvate in the cytosol. Malic Enzyme (NADP) (EC 1.1.1.40), encoded by WOW_RS09500.
- Acetate + Diphosphate => Acetyl phosphate + hydrogenphosphate in the cytosol. Pyrophosphate:acetate phosphotransferase, encoded by WOW_RS06875 or WOW_RS04170 or WP_002355590.1 or WP_010829359.1 or WOW_RS14735 or WP_002356592.1 or WOW_RS05100.

Subsystem: Pyruvate metabolism